ul2_transposed_filled_constrained (YahyaFarooqi/AntiGEM): Fatty acid synthesis
Organism: Bacillus subtilis subsp. subtilis str. 168
7 reactions and 9 genes.
The model file names no subsystems; reactions are grouped by the subsystem or pathway that their identifiers have in BiGG, VMH, KEGG or MetaCyc, so a group may be only a fragment of its pathway.

1. B-ketoacyl synthetase (Iso-C14:0) (KAS1), EC 2.3.1.41
   14 H+ + Isobutyryl-CoA + 5 Malonyl CoA + 10 NADPH -> 5 CO2 + 6 CoA + Fatty acid (Iso-C14:0) + 4 H2O + 10 NADP+  (cytosol)
   Genes: (fabD [BSU15900] and fabF [BSU11340] and fabG [BSU15910] and fabHA [BSU11330] and fabI [BSU11720] and ycsD [BSU04030]) or (fabD [BSU15900] and fabF [BSU11340] and fabG [BSU15910] and fabHB [BSU10170] and fabL [BSU08650] and fabZ [BSU36370])
   MetaNetX MNXR100907

2. B-ketoacyl synthetase (octadecanoate) (KAS13), EC 2.3.1.41
   Acetyl-CoA + 23 H+ + 8 Malonyl CoA + 16 NADPH -> 8 CO2 + 9 CoA + 7 H2O + 16 NADP+ + Octadecanoate (n-C18:0)  (cytosol)
   Genes: (fabD [BSU15900] and fabF [BSU11340] and fabG [BSU15910] and fabHA [BSU11330] and fabI [BSU11720] and ycsD [BSU04030]) or (fabD [BSU15900] and fabF [BSU11340] and fabG [BSU15910] and fabHB [BSU10170] and fabL [BSU08650] and fabZ [BSU36370])
   MetaNetX MNXR100911

3. B-ketoacyl synthetase (Iso-C15:0) (KAS3), EC 2.3.1.41
   14 H+ + Isovaleryl-CoA + 5 Malonyl CoA + 10 NADPH -> 5 CO2 + 6 CoA + Fatty acid (Iso-C15:0) + 4 H2O + 10 NADP+  (cytosol)
   Genes: (fabD [BSU15900] and fabF [BSU11340] and fabG [BSU15910] and fabHB [BSU10170] and fabL [BSU08650] and fabZ [BSU36370]) or (fabD [BSU15900] and fabF [BSU11340] and fabG [BSU15910] and fabHA [BSU11330] and fabI [BSU11720] and ycsD [BSU04030])
   MetaNetX MNXR100919

4. B-ketoacyl synthetase (Anteiso-C15:0) (KAS4), EC 2.3.1.41
   2-Methylbutanoyl-CoA + 14 H+ + 5 Malonyl CoA + 10 NADPH -> 5 CO2 + 6 CoA + Fatty acid (Anteiso-C15:0) + 4 H2O + 10 NADP+  (cytosol)
   Genes: (fabD [BSU15900] and fabF [BSU11340] and fabG [BSU15910] and fabHA [BSU11330] and fabI [BSU11720] and ycsD [BSU04030]) or (fabD [BSU15900] and fabF [BSU11340] and fabG [BSU15910] and fabHB [BSU10170] and fabL [BSU08650] and fabZ [BSU36370])
   MetaNetX MNXR100920

5. B-ketoacyl synthetase (Iso-C16:0) (KAS6), EC 2.3.1.41
   17 H+ + Isobutyryl-CoA + 6 Malonyl CoA + 12 NADPH -> 6 CO2 + 7 CoA + Fatty acid (iso-C16:0) + 5 H2O + 12 NADP+  (cytosol)
   Genes: (fabD [BSU15900] and fabF [BSU11340] and fabG [BSU15910] and fabHA [BSU11330] and fabI [BSU11720] and ycsD [BSU04030]) or (fabD [BSU15900] and fabF [BSU11340] and fabG [BSU15910] and fabHB [BSU10170] and fabL [BSU08650] and fabZ [BSU36370])
   MetaNetX MNXR100922

6. B-ketoacyl synthetase (Iso-C17:0) (KAS11), EC 2.3.1.41
   17 H+ + Isovaleryl-CoA + 6 Malonyl CoA + 12 NADPH -> 6 CO2 + 7 CoA + Fatty acid (Iso-C17:0) + 5 H2O + 12 NADP+  (cytosol)
   Genes: (fabD [BSU15900] and fabF [BSU11340] and fabG [BSU15910] and fabHA [BSU11330] and fabI [BSU11720] and ycsD [BSU04030]) or (fabD [BSU15900] and fabF [BSU11340] and fabG [BSU15910] and fabHB [BSU10170] and fabL [BSU08650] and fabZ [BSU36370])
   MetaNetX MNXR100909

7. B-ketoacyl synthetase (Anteiso-C17:0) (KAS12), EC 2.3.1.41
   2-Methylbutanoyl-CoA + 17 H+ + 6 Malonyl CoA + 12 NADPH -> 6 CO2 + 7 CoA + Fatty acid (Anteiso-C17:0) + 5 H2O + 12 NADP+  (cytosol)
   Genes: (fabD [BSU15900] and fabF [BSU11340] and fabG [BSU15910] and fabI [BSU11720] and ycsD [BSU04030]) or (fabD [BSU15900] and fabF [BSU11340] and fabG [BSU15910] and fabHB [BSU10170] and fabL [BSU08650] and fabZ [BSU36370])
   MetaNetX MNXR100910

Genes: fabD, fabF, fabG, fabHA, fabI, ycsD, fabHB, fabL, fabZ